O-glycan metabolism in Homo sapiens
Subsystem of blankName (saracardoso/Metabolic_Models), a genome-scale metabolic model of Homo sapiens. It holds 19 reactions and 33 genes.

reaction | equation | compartment | EC | gene rule | PMID
MAR07197 | [protein] + serine -> [protein]-L-serine + H2O | cytosol | - | - | - Closed in the default model.
MAR07436 | [protein]-L-serine + UDP-N-acetyl-D-galactosamine -> H+ + Tn-antigen + UDP | Golgi apparatus | 2.4.1.41 | GALNT16 or GALNTL5 or GALNT7 or GALNT18 or GALNT3 or GALNT12 or GALNT8 or GALNT15 or GALNT5 or GALNT6 or GALNT1 or GALNT2 or GALNT13 or GALNT14 or GALNT10 or GALNTL6 or GALNT11 or GALNT9 or GALNT17 or GALNT4 or POC1B-GALNT4 | -
MAR07174 | Tn-antigen + UDP-N-acetylglucosamine -> core 3 + H+ + UDP | Golgi apparatus | 2.4.1.147 | B3GNT6 | -
MAR07175 | core 3 + UDP-N-acetylglucosamine -> core 4 + H+ + UDP | Golgi apparatus | 2.4.1.148 | GCNT3 or B3GNT6 | -
MAR07180 | Tn-antigen + UDP-N-acetylglucosamine -> G00031 + H+ + UDP | Golgi apparatus | 2.4.1.102 | GCNT3 or GCNT4 or GCNT1 | -
MAR07181 | G00031 + UDP-galactose -> G00032 + H+ + UDP | Golgi apparatus | 2.4.1.- | B4GALT5 | -
MAR07183 | CMP-N-acetylneuraminate + Tn-antigen -> CMP + H+ + sialyl-Tn antigen | Golgi apparatus | 2.4.99.3 | ST6GALNAC1 | -
MAR07438 | Tn-antigen + UDP-galactose -> H+ + T-antigen + UDP | Golgi apparatus | 2.4.1.122 | C1GALT1 or C1GALT1C1 | -
MAR07171 | CMP-N-acetylneuraminate + T-antigen -> CMP + H+ + sialyl-T antigen | Golgi apparatus | 2.4.99.4 | ST3GAL1 or ST3GAL4 or ST3GAL2 | -
MAR07172 | CMP-N-acetylneuraminate + sialyl-T antigen -> CMP + disialyl-T antigen + H+ | Golgi apparatus | 2.4.99.3 | ST6GALNAC1 | -
MAR07440 | T-antigen + UDP-N-acetylglucosamine -> core 2 + H+ + UDP | Golgi apparatus | 2.4.1.102 | GCNT3 or GCNT4 or GCNT1 | -
MAR08255 | core 2 + UDP-N-acetylglucosamine -> glcnac-alpha-1,4-core 2 + H+ + UDP | Golgi apparatus | 2.4.1.- | A4GNT | - Closed in the default model.
MAR08254 | T-antigen + UDP-N-acetylglucosamine -> glcnac-alpha-1,4-core 1 + H+ + UDP | Golgi apparatus | 2.4.1.- | A4GNT | - Closed in the default model.
MAR08256 | Tn-antigen + UDP-N-acetyl-D-galactosamine -> core 5 + H+ + UDP | Golgi apparatus | - | - | - Closed in the default model.
MAR08257 | Tn-antigen + UDP-N-acetylglucosamine -> core 6 + H+ + UDP | Golgi apparatus | - | GCNT1 | -
MAR08258 | core 6 + UDP-galactose -> F1alpha + H+ + UDP | Golgi apparatus | - | - | -
MAR08260 | Tn-antigen + UDP-N-acetyl-D-galactosamine -> core 7 + H+ + UDP | Golgi apparatus | - | - | - Closed in the default model.
MAR08261 | Tn-antigen + UDP-galactose -> core 8 + H+ + UDP | Golgi apparatus | - | - | - Closed in the default model.
Galnac Transferase, Golgi Apparatus | UDP-N-acetyl-D-galactosamine + Protein-Linked Serine Or Threonine Residue (O-Glycosylation Site) -> H+ + Tn-antigen + UDP | Golgi apparatus | 2.4.1.41 | GALNT7 or GALNT3 or GALNT12 or GALNT8 or GALNT15 or GALNT5 or GALNT6 or GALNT1 or GALNT2 or GALNT13 or GALNT14 or GALNT10 or GALNT11 or GALNT9 or GALNT4 | 10767557, 12417297, 12507512, 12634319, 15147861, 9765313